Lactobacillus taiwanensis strain 609u (Tjmoutinho/Lactobacillus): Thiamine metabolism
Organism: Lactobacillus taiwanensis
6 reactions and 5 genes.
The model file names no subsystems; reactions are grouped by the subsystem or pathway that their identifiers have in BiGG, VMH, KEGG or MetaCyc, so a group may be only a fragment of its pathway.

1. ATP:thiamine diphosphotransferase (rxn00440_c), EC 2.7.6.2
   ATP + Thiamin <=> AMP + TPP + H+  (cytosol)
   Genes: 508451_._3_._peg_._2245

2. ATP:thiamin-phosphate phosphotransferase (rxn00438_c), EC 2.7.4.16
   ATP + H+ + Thiamine phosphate <=> ADP + TPP  (cytosol)
   Genes: 508451_._3_._peg_._1305

3. Thiamin hydrolase (rxn01537_c), EC 3.5.99.2
   H2O + Thiamin => H+ + Toxopyrimidine + 4-Methyl-5--2-hydroxyethyl-thiazole  (cytosol)
   Genes: 508451_._3_._peg_._686

4. ATP:4-amino-5-hydroxymethyl-2-methylpyrimidine 5-phosphotransferase (rxn02484_c), EC 2.7.1.49
   ATP + Toxopyrimidine <=> ADP + H+ + 4-Amino-5-phosphomethyl-2-methylpyrimidine  (cytosol)
   Genes: 508451_._3_._peg_._481

5. ATP:4-amino-2-methyl-5-phosphomethylpyrimidine phosphotransferase (rxn03108_c), EC 2.7.4.7
   ATP + H+ + 4-Amino-5-phosphomethyl-2-methylpyrimidine <=> ADP + 4-Amino-2-methyl-5-diphosphomethylpyrimidine  (cytosol)
   Genes: 508451_._3_._peg_._481

6. 1-Deoxy-D-xylulose-5-phosphate pyruvate-lyase (carboxylating) (rxn03909_c), EC 2.2.1.7
   Pyruvate + H+ + Glyceraldehyde3-phosphate => CO2 + 1-deoxy-D-xylulose5-phosphate  (cytosol)
   Genes: 508451_._3_._peg_._1939

Genes: 508451_._3_._peg_._481, 508451_._3_._peg_._2245, 508451_._3_._peg_._686, 508451_._3_._peg_._1939, 508451_._3_._peg_._1305